Degradation of aromatic compounds - Anarhichas minor (spotted wolffish)
KEGG pathway amir01220
Organism: Anarhichas minor (spotted wolffish) (Eukaryotes > Animals > Fishes > other Teleostei)
Derived from the reference map by orthology, which does not show that the pathway is active here.
Only part of this genome's gene assignments is listed here.
Class: Pathway map

[Reactions]
* epsilon-Caprolactone => 6-Hydroxyhexanoic acid. epsilon-Caprolactone + H2O <=> 6-Hydroxyhexanoic acid (R03751, EC 3.1.1.17). Catalysed by gluconolactonase: rgn (142952901).
* 6-Hydroxyhexanoic acid => Adipate semialdehyde. 6-Hydroxyhexanoic acid + NADP+ <=> Adipate semialdehyde + NADPH + H+ (R05231, EC 1.1.1.2). Catalysed by alcohol dehydrogenase (NADP+): akr1a1a (142957189), akr1a1b (142967866).
